AGORA2 Streptococcus pneumoniae 2061617: Alanine and aspartate metabolism
Organism: Streptococcus pneumoniae 2061617
9 reactions and 12 genes.

1. L-alanine dehydrogenase (ALAD_L), EC 1.4.1.1
   L-alanine + H2O + NAD+ -> H+ + NADH + Ammonium + Pyruvate  (cytosol)
   Genes: 914130.3.944.peg or 914130.3.945.peg or 914130.3.946.peg

2. Alanine Racemase (ALAR), EC 5.1.1.1
   L-alanine <-> D-alanine  (cytosol)
   Genes: 914130.3.1600.peg

3. D-alanine--D-alanine ligase (EC 6.3.2.4) (ALAALA)
   2 D-alanine + ATP -> ADP + D-Alanyl-D-alanine + H+ + phosphate  (cytosol)

4. Argininosuccinate Lyase (ARGSL), EC 4.3.2.1
   N(omega)-(L-Arginino)succinate <-> L-arginine + Fumarate  (cytosol)
   Genes: 914130.3.105_25.peg or 914130.3.159_26.peg

5. Argininosuccinate Synthase (ARGSS), EC 6.3.4.5
   L-aspartate + ATP + L-citrulline -> AMP + N(omega)-(L-Arginino)succinate + H+ + Diphosphate  (cytosol)
   Genes: 914130.3.157_23.peg or 914130.3.158_23.peg

6. Asparagine Synthase (Glutamine-Hydrolysing) (ASNS1), EC 6.3.5.4
   L-aspartate + ATP + L-glutamine + H2O -> AMP + L-asparagine + L-glutamate + H+ + Diphosphate  (cytosol)
   Genes: 914130.3.190_11.peg

7. L-Asparagine Amidohydrolase / Cyanoamino Acid Metabolism / Nitrogen Metabolism Ec:3.5.1.1 Ec:3.5.1.38 (r0127)
   L-asparagine + H2O -> L-aspartate + Ammonium  (cytosol)
   Genes: 914130.3.1926_15.peg

8. asparagine synthetase (ASNS2), EC 6.3.1.1
   L-aspartate + ATP + Ammonium -> AMP + L-asparagine + H+ + Diphosphate  (cytosol)
   Genes: 914130.3.1899.peg

9. Aspartate Transaminase (ASPTA), EC 2.6.1.1
   2-Oxoglutarate + L-aspartate <-> L-glutamate + Oxaloacetate  (cytosol)
   Genes: 914130.3.1458.peg

Genes: 914130.3.944.peg, 914130.3.945.peg, 914130.3.946.peg, 914130.3.1600.peg, 914130.3.105_25.peg, 914130.3.159_26.peg, 914130.3.157_23.peg, 914130.3.158_23.peg, 914130.3.190_11.peg, 914130.3.1899.peg, 914130.3.1458.peg, 914130.3.1926_15.peg